# Cardiolipin Biosynthesis CL(a-13:0/i-20:0/22:0/24:0) (SMP0578462)

Organism: Bos taurus
Category: Metabolite Pathway / Metabolic
Propagated by homology from SMP0475763

## Description
Cardiolipin (CL) is an important component of the inner mitochondrial membrane where it constitutes about 20% of the total lipid composition. It is essential for the optimal function of numerous enzymes that are involved in mitochondrial energy metabolism (Wikipedia). Cardiolipin biosynthesis occurs mainly in the mitochondria, but there also exists an alternative synthesis route for CDP-diacylglycerol that takes place in the endoplasmic reticulum. This second route may supplement this pathway. All membrane-localized enzymes are coloured dark green in the image. First, dihydroxyacetone phosphate (or glycerone phosphate) from glycolysis is used by the cytosolic enzyme glycerol-3-phosphate dehydrogenase [NAD(+)] to synthesize sn-glycerol 3-phosphate. Second, the mitochondrial outer membrane enzyme glycerol-3-phosphate acyltransferase esterifies an acyl-group to the sn-1 position of sn-glycerol 3-phosphate to form 1-acyl-sn-glycerol 3-phosphate (lysophosphatidic acid or LPA). Third, the enzyme 1-acyl-sn-glycerol-3-phosphate acyltransferase converts LPA into phosphatidic acid (PA or 1,2-diacyl-sn-glycerol 3-phosphate) by esterifying an acyl-group to the sn-2 position of the glycerol backbone. PA is then transferred to the inner mitochondrial membrane to continue cardiolipin synthesis. Fourth, magnesium-dependent phosphatidate cytidylyltransferase catalyzes the conversion of PA into CDP-diacylglycerol. Fifth, CDP-diacylglycerol--glycerol-3-phosphate 3-phosphatidyltransferase synthesizes phosphatidylglycerophosphate (PGP). Sixth, phosphatidylglycerophosphatase and protein-tyrosine phosphatase dephosphorylates PGP to form phosphatidylglycerol (PG). Last, cardiolipin synthase catalyzes the synthesis of cardiolipin by transferring a phosphatidyl group from a second CDP-diacylglycerol to PG. It requires a divalent metal cation cofactor.

## Reactions among these elements
1. Dihydroxyacetone phosphate + NADH => Glycerol 3-phosphate + NAD; catalysed by Glycerol-3-phosphate dehydrogenase [NAD(+)], cytoplasmic (GPD1)
2. Anteisotridecanoyl-CoA + Glycerol 3-phosphate => Coenzyme A + LysoPA(a-13:0/0:0); catalysed by Glycerol-3-phosphate acyltransferase
3. LysoPA(a-13:0/0:0) + Isoeicosanoyl-CoA => PA(a-13:0/i-20:0) + Coenzyme A; catalysed by 1-Acyl-sn-glycerol-3-phosphate acyltransferase epsilon
4. Cytidine triphosphate + PA(a-13:0/i-20:0) => Pyrophosphate + CDP-DG(a-13:0/i-20:0); catalysed by Phosphatidate cytidylyltransferase 2
5. CDP-DG(a-13:0/i-20:0) + Glycerol 3-phosphate => PGP(a-13:0/i-20:0) + Cytidine monophosphate; catalysed by CDP-diacylglycerol--glycerol-3-phosphate 3-phosphatidyltransferase, mitochondrial

## Proteins
Glycerol-3-phosphate dehydrogenase [NAD(+)], cytoplasmic (GPD1, Q5EA88); Glycerol-3-phosphate dehydrogenase [NAD(+)], cytoplasmic (GPD1, Q2HJE6); Phosphatidate cytidylyltransferase 2 (CDS2, A0JNC1); CDP-diacylglycerol--glycerol-3-phosphate 3-phosphatidyltransferase, mitochondrial (PGS1, Q2KJ28); Glycerol-3-phosphate acyltransferase; 1-Acyl-sn-glycerol-3-phosphate acyltransferase epsilon; Phosphatidylglycerophosphatase and protein-tyrosine phosphatase 1; Cardiolipin synthase

## Genes in the diagram
GPAM, AGPAT4, PTPMT1, CRLS1

## Metabolites
Anteisotridecanoyl-CoA; CDP-DG(22:0/24:0); CDP-DG(a-13:0/i-20:0); Coenzyme A; Cytidine monophosphate; Cytidine triphosphate; Dihydroxyacetone phosphate; Glycerol 3-phosphate; Hydrogen Ion; Isoeicosanoyl-CoA; LysoPA(a-13:0/0:0); NAD; NADH; PA(a-13:0/i-20:0); PG(16:0/16:0); PGP(a-13:0/i-20:0); Phosphate; Pyrophosphate; Water

## References
PMID 16305752, PMID 16276094, PMID 19393038